Pathway: 2-Oxocarboxylic acid metabolism - Blastochloris viridis
KEGG pathway bvr01210
Organism: Blastochloris viridis (Prokaryotes > Bacteria > Alphaproteobacteria > Blastochloris)
Genes are placed on KEGG's reference pathway by orthology. The organism may not use every step.
Class: Pathway map

Valine/isoleucine biosynthesis, pyruvate => valine / 2-oxobutanoate => isoleucine (module M00019, complete in this genome)
(1) Pyruvate => (S)-2-Acetolactate. (S)-2-Acetolactate + CO2 <=> 2 Pyruvate (R00226, EC 2.2.1.6). Catalysed by acetolactate synthase I/II/III large subunit: BVIR_3014; acetolactate synthase I/III small subunit: BVIR_3013.
(2) (S)-2-Acetolactate <=> 3-Hydroxy-3-methyl-2-oxobutanoic acid (R05071, EC 1.1.1.86). Catalysed by ketol-acid reductoisomerase: BVIR_3012.
(3) 3-Hydroxy-3-methyl-2-oxobutanoic acid => (R)-2,3-Dihydroxy-3-methylbutanoate. (R)-2,3-Dihydroxy-3-methylbutanoate + NADP+ <=> 3-Hydroxy-3-methyl-2-oxobutanoic acid + NADPH + H+ (R04440, EC 1.1.1.86). Catalysed by ketol-acid reductoisomerase: BVIR_3012.
* Alternative to steps 2-3: (S)-2-Acetolactate => (R)-2,3-Dihydroxy-3-methylbutanoate. (R)-2,3-Dihydroxy-3-methylbutanoate + NADP+ <=> (S)-2-Acetolactate + NADPH + H+ (R04439, EC 1.1.1.86). Catalysed by ketol-acid reductoisomerase: BVIR_3012.
(4) (R)-2,3-Dihydroxy-3-methylbutanoate => 3-Methyl-2-oxobutanoic acid. (R)-2,3-Dihydroxy-3-methylbutanoate <=> 3-Methyl-2-oxobutanoic acid + H2O (R04441, EC 4.2.1.9). Catalysed by dihydroxy-acid dehydratase: BVIR_735.
(5) 3-Methyl-2-oxobutanoic acid <=> L-Valine. L-Valine + 2-Oxoglutarate <=> 3-Methyl-2-oxobutanoic acid + L-Glutamate (R01214, EC 2.6.1.42). Catalysed by branched-chain amino acid aminotransferase: BVIR_2453.
(6) New starting compound: 2-Oxobutanoate => (S)-2-Aceto-2-hydroxybutanoate. Pyruvate + 2-Oxobutanoate <=> (S)-2-Aceto-2-hydroxybutanoate + CO2 (R08648, EC 2.2.1.6). Catalysed by acetolactate synthase I/II/III large subunit: BVIR_3014; acetolactate synthase I/III small subunit: BVIR_3013.
(7) (S)-2-Aceto-2-hydroxybutanoate <=> (R)-3-Hydroxy-3-methyl-2-oxopentanoate (R05069, EC 1.1.1.86). Catalysed by ketol-acid reductoisomerase: BVIR_3012.
(8) (R)-3-Hydroxy-3-methyl-2-oxopentanoate => (R)-2,3-Dihydroxy-3-methylpentanoate. (R)-2,3-Dihydroxy-3-methylpentanoate + NADP+ <=> (R)-3-Hydroxy-3-methyl-2-oxopentanoate + NADPH + H+ (R05068, EC 1.1.1.86). Catalysed by ketol-acid reductoisomerase: BVIR_3012.
(9) (R)-2,3-Dihydroxy-3-methylpentanoate => (S)-3-Methyl-2-oxopentanoic acid. (R)-2,3-Dihydroxy-3-methylpentanoate <=> (S)-3-Methyl-2-oxopentanoic acid + H2O (R05070, EC 4.2.1.9). Catalysed by dihydroxy-acid dehydratase: BVIR_735.
(10) (S)-3-Methyl-2-oxopentanoic acid <=> L-Isoleucine. L-Isoleucine + 2-Oxoglutarate <=> (S)-3-Methyl-2-oxopentanoic acid + L-Glutamate (R02199, EC 2.6.1.42). Catalysed by branched-chain amino acid aminotransferase: BVIR_2453.

Citrate cycle, first carbon oxidation, oxaloacetate => 2-oxoglutarate (module M00010, complete in this genome)
(1) Oxaloacetate + Acetyl-CoA => Citrate. Citrate + CoA <=> Acetyl-CoA + H2O + Oxaloacetate (R00351, EC 2.3.3.1, 2.3.3.5). Catalysed by citrate synthase: BVIR_2423; 2-methylcitrate synthase: BVIR_2103.
(2) Citrate => Isocitrate. Citrate <=> cis-Aconitate + H2O (R01325, EC 4.2.1.3). Catalysed by aconitate hydratase A / 2-methylisocitrate dehydratase: BVIR_6. Then: Isocitrate <=> cis-Aconitate + H2O (R01900, EC 4.2.1.3). Catalysed by aconitate hydratase A / 2-methylisocitrate dehydratase: BVIR_6. Alternatively: Citrate <=> Isocitrate (R01324, EC 4.2.1.3). Catalysed by aconitate hydratase A / 2-methylisocitrate dehydratase: BVIR_6.
(3) Isocitrate => 2-Oxoglutarate. Isocitrate + NADP+ <=> Oxalosuccinate + NADPH + H+ (R01899, EC 1.1.1.42). Catalysed by isocitrate dehydrogenase: BVIR_1017. Then: Oxalosuccinate <=> 2-Oxoglutarate + CO2 (R00268, EC 1.1.1.42). Catalysed by isocitrate dehydrogenase: BVIR_1017. Alternatively: Isocitrate + NADP+ <=> 2-Oxoglutarate + CO2 + NADPH + H+ (R00267, EC 1.1.1.42). Catalysed by isocitrate dehydrogenase: BVIR_1017.

Ornithine biosynthesis, glutamate => ornithine (module M00028, complete in this genome)
(1) L-Glutamate => N-Acetyl-L-glutamate. Acetyl-CoA + L-Glutamate <=> CoA + N-Acetyl-L-glutamate (R00259, EC 2.3.1.1). Catalysed by glutamate N-acetyltransferase / amino-acid N-acetyltransferase: BVIR_288.
(2) N-Acetyl-L-glutamate => N-Acetyl-L-glutamate 5-phosphate. ATP + N-Acetyl-L-glutamate <=> ADP + N-Acetyl-L-glutamate 5-phosphate (R02649, EC 2.7.2.8). Catalysed by acetylglutamate kinase: BVIR_539.
(3) N-Acetyl-L-glutamate 5-phosphate => N-Acetyl-L-glutamate 5-semialdehyde. N-Acetyl-L-glutamate 5-semialdehyde + Orthophosphate + NADP+ <=> N-Acetyl-L-glutamate 5-phosphate + NADPH + H+ (R03443, EC 1.2.1.38). Catalysed by N-acetyl-gamma-glutamyl-phosphate reductase: BVIR_1763.
(4) N-Acetyl-L-glutamate 5-semialdehyde => N-Acetylornithine. N-Acetylornithine + 2-Oxoglutarate <=> N-Acetyl-L-glutamate 5-semialdehyde + L-Glutamate (R02283, EC 2.6.1.11). Catalysed by acetylornithine/N-succinyldiaminopimelate aminotransferase: BVIR_3200.
(5) N-Acetylornithine => L-Ornithine. N-Acetylornithine + L-Glutamate <=> L-Ornithine + N-Acetyl-L-glutamate (R02282, EC 2.3.1.35). Catalysed by glutamate N-acetyltransferase / amino-acid N-acetyltransferase: BVIR_288.

Leucine biosynthesis, 2-oxoisovalerate => 2-oxoisocaproate (module M00432, complete in this genome)
(1) 3-Methyl-2-oxobutanoic acid + Acetyl-CoA => alpha-Isopropylmalate. alpha-Isopropylmalate + CoA <=> Acetyl-CoA + 3-Methyl-2-oxobutanoic acid + H2O (R01213, EC 2.3.3.13). Catalysed by 2-isopropylmalate synthase: BVIR_2928, BVIR_802.
(2) alpha-Isopropylmalate => (2R,3S)-3-Isopropylmalate. alpha-Isopropylmalate <=> 2-Isopropylmaleate + H2O (R03968, EC 4.2.1.33). Catalysed by 3-isopropylmalate/(R)-2-methylmalate dehydratase large subunit: BVIR_195; 3-isopropylmalate/(R)-2-methylmalate dehydratase small subunit: BVIR_117. Then: (2R,3S)-3-Isopropylmalate <=> 2-Isopropylmaleate + H2O (R04001, EC 4.2.1.33). Catalysed by 3-isopropylmalate/(R)-2-methylmalate dehydratase large subunit: BVIR_195; 3-isopropylmalate/(R)-2-methylmalate dehydratase small subunit: BVIR_117.
(3) (2R,3S)-3-Isopropylmalate => 4-Methyl-2-oxopentanoate. (2R,3S)-3-Isopropylmalate + NAD+ <=> (2S)-2-Isopropyl-3-oxosuccinate + NADH + H+ (R04426, EC 1.1.1.85). Catalysed by 3-isopropylmalate dehydrogenase: BVIR_3305. Then: 4-Methyl-2-oxopentanoate + CO2 <=> (2S)-2-Isopropyl-3-oxosuccinate (R01652). Non-enzymatic.

Pyruvate oxidation, pyruvate => acetyl-CoA (module M00307, complete in this genome)
(1) Pyruvate + Thiamin diphosphate => 2-(alpha-Hydroxyethyl)thiamine diphosphate. Pyruvate + Thiamin diphosphate <=> 2-(alpha-Hydroxyethyl)thiamine diphosphate + CO2 (R00014, EC 1.2.4.1, 2.2.1.6). Catalysed by pyruvate dehydrogenase E1 component subunit alpha: BVIR_1928; pyruvate dehydrogenase E1 component subunit beta: BVIR_1927; acetolactate synthase I/II/III large subunit: BVIR_3014; acetolactate synthase I/III small subunit: BVIR_3013.
(2) 2-(alpha-Hydroxyethyl)thiamine diphosphate + Enzyme N6-(lipoyl)lysine <=> [Dihydrolipoyllysine-residue acetyltransferase] S-acetyldihydrolipoyllysine + Thiamin diphosphate (R03270, EC 1.2.4.1). Catalysed by pyruvate dehydrogenase E1 component subunit alpha: BVIR_1928; pyruvate dehydrogenase E1 component subunit beta: BVIR_1927.
(3) [Dihydrolipoyllysine-residue acetyltransferase] S-acetyldihydrolipoyllysine => Acetyl-CoA + Enzyme N6-(dihydrolipoyl)lysine. Acetyl-CoA + Enzyme N6-(dihydrolipoyl)lysine <=> CoA + [Dihydrolipoyllysine-residue acetyltransferase] S-acetyldihydrolipoyllysine (R02569, EC 2.3.1.12). Catalysed by pyruvate dehydrogenase E2 component (dihydrolipoyllysine-residue acetyltransferase): BVIR_1926.
* Alternative to steps 1-3: Pyruvate => Acetyl-CoA. Pyruvate + CoA + NAD+ <=> Acetyl-CoA + CO2 + NADH + H+ (R00209, EC 1.2.1.104). Catalysed by pyruvate dehydrogenase E1 component subunit alpha: BVIR_1928; pyruvate dehydrogenase E1 component subunit beta: BVIR_1927; dihydrolipoyl dehydrogenase: BVIR_1925, BVIR_2641; pyruvate dehydrogenase E2 component (dihydrolipoyllysine-residue acetyltransferase): BVIR_1926. Alternatively: 2 Reduced ferredoxin + Acetyl-CoA + CO2 + 2 H+ <=> 2 Oxidized ferredoxin + Pyruvate + CoA (R01196, EC 1.2.7.1, 1.2.7.11). Catalysed by 2-oxoglutarate/2-oxoacid ferredoxin oxidoreductase subunit alpha: BVIR_456; 2-oxoglutarate/2-oxoacid ferredoxin oxidoreductase subunit beta: BVIR_455; pyruvate-ferredoxin/flavodoxin oxidoreductase: BVIR_2292. Alternatively: Pyruvate + CoA + Oxidized flavodoxin <=> Acetyl-CoA + CO2 + Reduced flavodoxin (R10866, EC 1.2.8.1). Catalysed by pyruvate-ferredoxin/flavodoxin oxidoreductase: BVIR_2292.
(4) Enzyme N6-(dihydrolipoyl)lysine => Enzyme N6-(lipoyl)lysine. Enzyme N6-(dihydrolipoyl)lysine + NAD+ <=> Enzyme N6-(lipoyl)lysine + NADH + H+ (R07618, EC 1.8.1.4). Catalysed by dihydrolipoyl dehydrogenase: BVIR_1925, BVIR_2641.

Isoleucine biosynthesis, pyruvate => 2-oxobutanoate (module M00535, partly present)
(1) Pyruvate => (R)-2-Methylmalate. Reaction R07399. No gene is listed for this step.
(2) (R)-2-Methylmalate => 2-Methylmaleate. (R)-2-Methylmalate <=> 2-Methylmaleate + H2O (R03896, EC 4.2.1.35). Catalysed by 3-isopropylmalate/(R)-2-methylmalate dehydratase large subunit: BVIR_195; 3-isopropylmalate/(R)-2-methylmalate dehydratase small subunit: BVIR_117.
(3) 2-Methylmaleate => D-erythro-3-Methylmalate. 2-Methylmaleate + H2O <=> D-erythro-3-Methylmalate (R03898, EC 4.2.1.35). Catalysed by 3-isopropylmalate/(R)-2-methylmalate dehydratase large subunit: BVIR_195; 3-isopropylmalate/(R)-2-methylmalate dehydratase small subunit: BVIR_117.
(4) D-erythro-3-Methylmalate => 2-Oxobutanoate. 2-Oxobutanoate + CO2 + NADH + H+ <=> D-erythro-3-Methylmalate + NAD+ (R00994, EC 1.1.1.85). Catalysed by 3-isopropylmalate dehydrogenase: BVIR_3305.

Further reactions
* L-Aspartate => 4-Phospho-L-aspartate. ATP + L-Aspartate <=> ADP + 4-Phospho-L-aspartate (R00480, EC 2.7.2.4). Catalysed by aspartate kinase: BVIR_299.
* 4-Phospho-L-aspartate => L-Aspartate 4-semialdehyde. L-Aspartate 4-semialdehyde + Orthophosphate + NADP+ <=> 4-Phospho-L-aspartate + NADPH + H+ (R02291, EC 1.2.1.11). Catalysed by aspartate-semialdehyde dehydrogenase: BVIR_3302.
* Links 2-Oxoglutarate + L-Phenylalanine and L-Glutamate + Phenylpyruvate. L-Phenylalanine + 2-Oxoglutarate <=> Phenylpyruvate + L-Glutamate (R00694, EC 2.6.1.1). Catalysed by aspartate aminotransferase: BVIR_862.
* Links 2-Oxoglutarate + L-Tyrosine and L-Glutamate + 3-(4-Hydroxyphenyl)pyruvate. L-Tyrosine + 2-Oxoglutarate <=> 3-(4-Hydroxyphenyl)pyruvate + L-Glutamate (R00734, EC 2.6.1.1). Catalysed by aspartate aminotransferase: BVIR_862.
* 2-Oxoglutarate => Succinyl-CoA. 2 Reduced ferredoxin + Succinyl-CoA + CO2 + 2 H+ <=> 2 Oxidized ferredoxin + 2-Oxoglutarate + CoA (R01197, EC 1.2.7.11, 1.2.7.3). Catalysed by 2-oxoglutarate/2-oxoacid ferredoxin oxidoreductase subunit alpha: BVIR_456; 2-oxoglutarate/2-oxoacid ferredoxin oxidoreductase subunit beta: BVIR_455; 2-oxoglutarate ferredoxin oxidoreductase subunit gamma: BVIR_454.
* 2-Oxoglutarate => Succinyl-CoA. 2-Oxoglutarate + CoA + NAD+ <=> Succinyl-CoA + CO2 + NADH + H+ (R08549, EC 1.2.1.105). Catalysed by 2-oxoglutarate dehydrogenase E1 component: BVIR_2645; dihydrolipoyl dehydrogenase: BVIR_1925, BVIR_2641; 2-oxoglutarate dehydrogenase E2 component (dihydrolipoamide succinyltransferase): BVIR_2644.
* 2-Oxoadipate => Glutaryl-CoA. 2-Oxoadipate + CoA + NAD+ <=> Glutaryl-CoA + CO2 + NADH + H+ (R01933, EC 1.2.1.-). Catalysed by dihydrolipoyl dehydrogenase: BVIR_1925, BVIR_2641; 2-oxoglutarate dehydrogenase E2 component (dihydrolipoamide succinyltransferase): BVIR_2644.
* 2-Oxoadipate <=> L-2-Aminoadipate. L-2-Aminoadipate + 2-Oxoglutarate <=> 2-Oxoadipate + L-Glutamate (R01939, EC 2.6.1.39). Catalysed by 2-aminoadipate transaminase: BVIR_2039.
* 3-Methyl-2-oxobutanoic acid => 2-Methylpropanoyl-CoA. 3-Methyl-2-oxobutanoic acid + CoA + NAD+ <=> 2-Methylpropanoyl-CoA + CO2 + NADH + H+ (R01210, EC 1.2.1.25). Catalysed by dihydrolipoyl dehydrogenase: BVIR_1925, BVIR_2641.
* 2-Oxobutanoate <=> (S)-2-Aminobutanoate. (S)-2-Aminobutanoate + 2-Oxoglutarate <=> 2-Oxobutanoate + L-Glutamate (R10991, EC 2.6.1.42). Catalysed by branched-chain amino acid aminotransferase: BVIR_2453.
* (S)-3-Methyl-2-oxopentanoic acid => (S)-2-Methylbutanoyl-CoA. (S)-3-Methyl-2-oxopentanoic acid + CoA + NAD+ <=> (S)-2-Methylbutanoyl-CoA + CO2 + NADH + H+ (R03171, EC 1.2.1.25). Catalysed by dihydrolipoyl dehydrogenase: BVIR_1925, BVIR_2641.
* Oxaloacetate <=> L-Aspartate. L-Aspartate + 2-Oxoglutarate <=> Oxaloacetate + L-Glutamate (R00355, EC 2.6.1.1). Catalysed by aspartate aminotransferase: BVIR_862.
* alpha-Isopropylmalate => (2R,3S)-3-Isopropylmalate. (2R,3S)-3-Isopropylmalate <=> alpha-Isopropylmalate (R10170, EC 4.2.1.33). Catalysed by 3-isopropylmalate/(R)-2-methylmalate dehydratase large subunit: BVIR_195; 3-isopropylmalate/(R)-2-methylmalate dehydratase small subunit: BVIR_117.
* (2R,3S)-3-Isopropylmalate => 4-Methyl-2-oxopentanoate. (2R,3S)-3-Isopropylmalate + NAD+ <=> 4-Methyl-2-oxopentanoate + CO2 + NADH + H+ (R10052, EC 1.1.1.85). Catalysed by 3-isopropylmalate dehydrogenase: BVIR_3305.
* 4-Methyl-2-oxopentanoate <=> L-Leucine. L-Leucine + 2-Oxoglutarate <=> 4-Methyl-2-oxopentanoate + L-Glutamate (R01090, EC 2.6.1.42). Catalysed by branched-chain amino acid aminotransferase: BVIR_2453.
* 4-Methyl-2-oxopentanoate => 3-Methylbutanoyl-CoA. 4-Methyl-2-oxopentanoate + CoA + NAD+ <=> 3-Methylbutanoyl-CoA + CO2 + NADH + H+ (R01651, EC 1.2.1.25). Catalysed by dihydrolipoyl dehydrogenase: BVIR_1925, BVIR_2641.
* L-Alanine <=> Pyruvate. L-Alanine + Glyoxylate <=> Pyruvate + Glycine (R00369, EC 2.6.1.-). Catalysed by 2-aminoadipate transaminase: BVIR_2039.
* 2-(2'-Methylthio)ethylmalic acid <=> 3-(2'-Methylthio)ethylmalic acid (R08620, EC 4.2.1.170). Catalysed by 3-isopropylmalate/(R)-2-methylmalate dehydratase large subunit: BVIR_195.
* Links 2-Oxo-5-methylthiopentanoic acid and Homomethionine. 2-Oxo-5-methylthiopentanoic acid + L-Amino acid <=> Homomethionine + 2-Oxo acid (R08622, EC 2.6.1.-). Catalysed by branched-chain amino acid aminotransferase: BVIR_2453.
* 2-(3'-Methylthio)propylmalic acid <=> 3-(3'-Methylthio)propylmalic acid (R08624, EC 4.2.1.170). Catalysed by 3-isopropylmalate/(R)-2-methylmalate dehydratase large subunit: BVIR_195.
* Links 2-Oxo-6-methylthiohexanoic acid and Dihomomethionine. 2-Oxo-6-methylthiohexanoic acid + L-Amino acid <=> Dihomomethionine + 2-Oxo acid (R08626, EC 2.6.1.-). Catalysed by branched-chain amino acid aminotransferase: BVIR_2453.
* 2-(4'-Methylthio)butylmalic acid <=> 3-(4'-Methylthio)butylmalic acid (R08628, EC 4.2.1.170). Catalysed by 3-isopropylmalate/(R)-2-methylmalate dehydratase large subunit: BVIR_195.
* 2-(5'-Methylthio)pentylmalic acid <=> 3-(5'-Methylthio)pentylmalic acid (R08634, EC 4.2.1.170). Catalysed by 3-isopropylmalate/(R)-2-methylmalate dehydratase large subunit: BVIR_195.
* 2-(6'-Methylthio)hexylmalic acid <=> 3-(6'-Methylthio)hexylmalic acid (R08641, EC 4.2.1.170). Catalysed by 3-isopropylmalate/(R)-2-methylmalate dehydratase large subunit: BVIR_195.
* 2-(7'-Methylthio)heptylmalic acid <=> 3-(7'-Methylthio)heptylmalic acid (R08645, EC 4.2.1.170). Catalysed by 3-isopropylmalate/(R)-2-methylmalate dehydratase large subunit: BVIR_195.

Modules complete in this genome
* Valine/isoleucine biosynthesis, pyruvate => valine / 2-oxobutanoate => isoleucine (M00019)
* Ornithine biosynthesis, glutamate => ornithine (M00028)
* Citrate cycle, first carbon oxidation, oxaloacetate => 2-oxoglutarate (M00010)
* Citrate cycle, second carbon oxidation, 2-oxoglutarate => oxaloacetate (M00011)
* Leucine biosynthesis, 2-oxoisovalerate => 2-oxoisocaproate (M00432)
* Pyruvate oxidation, pyruvate => acetyl-CoA (M00307)
